Thiamine metabolism in Anaplasma centrale str. Israel
Subsystem of KBase model GCF_000024505.1, a genome-scale metabolic model of Anaplasma centrale str. Israel. It holds 6 reactions and 4 genes.
The model file names no subsystems; reactions are grouped by the subsystem or pathway that their identifiers have in BiGG, VMH, KEGG or MetaCyc, so a group may be only a fragment of its pathway.

1. ATP:4-amino-5-hydroxymethyl-2-methylpyrimidine 5-phosphotransferase (rxn02484_c0), EC 2.7.1.49
   ATP + Toxopyrimidine <-> ADP + H+ + 4-Amino-5-phosphomethyl-2-methylpyrimidine  (cytosol)
   Genes: ACIS_RS04145

2. ATP:4-amino-2-methyl-5-phosphomethylpyrimidine phosphotransferase (rxn03108_c0), EC 2.7.4.7
   ATP + H+ + 4-Amino-5-phosphomethyl-2-methylpyrimidine <-> ADP + 4-Amino-2-methyl-5-diphosphomethylpyrimidine  (cytosol)
   Genes: ACIS_RS04145

3. 2-methyl-4-amino-5-hydroxymethylpyrimidine-diphosphate:4-methyl-5-(2-phosphoethyl)-thiazole 2-methyl-4-aminopyridine-5-methenyltransferase (rxn02305_c0), EC 2.5.1.3
   4-Methyl-5--2-phosphoethyl-thiazole + 4-Amino-2-methyl-5-diphosphomethylpyrimidine <-> PPi + Thiamine phosphate  (cytosol)
   Genes: ACIS_RS04045

4. ATP:thiamin-phosphate phosphotransferase (rxn00438_c0), EC 2.7.4.16
   ATP + H+ + Thiamine phosphate <-> ADP + TPP  (cytosol)
   Genes: ACIS_RS03165

5. glycine oxidase (rxn07295_c0), EC 1.4.3.19
   Glycine -> 3 H+ + Iminoglycine  (cytosol)
   Genes: ACIS_RS02020

6. 1-Deoxy-D-xylulose-5-phosphate pyruvate-lyase (carboxylating) (rxn03909_c0), EC 2.2.1.7
   Pyruvate + H+ + Glyceraldehyde3-phosphate -> CO2 + 1-deoxy-D-xylulose5-phosphate  (cytosol)

Genes: ACIS_RS04045, ACIS_RS04145, ACIS_RS02020, ACIS_RS03165